# Cardiolipin Biosynthesis CL(15:0/i-15:0/i-17:0/i-22:0) (SMP0663563)

Organism: Rattus norvegicus
Category: Metabolite Pathway / Metabolic
Propagated by homology from SMP0223050

## Summary
Cardiolipin (CL) is an important component of the inner mitochondrial membrane where it constitutes about 20% of the total lipid composition. It is essential for the optimal function of numerous enzymes that are involved in mitochondrial energy metabolism (Wikipedia). Cardiolipin biosynthesis occurs mainly in the mitochondria, but there also exists an alternative synthesis route for CDP-diacylglycerol that takes place in the endoplasmic reticulum. This second route may supplement this pathway. All membrane-localized enzymes are coloured dark green in the image. First, dihydroxyacetone phosphate (or glycerone phosphate) from glycolysis is used by the cytosolic enzyme glycerol-3-phosphate dehydrogenase [NAD(+)] to synthesize sn-glycerol 3-phosphate. Second, the mitochondrial outer membrane enzyme glycerol-3-phosphate acyltransferase esterifies an acyl-group to the sn-1 position of sn-glycerol 3-phosphate to form 1-acyl-sn-glycerol 3-phosphate (lysophosphatidic acid or LPA). Third, the enzyme 1-acyl-sn-glycerol-3-phosphate acyltransferase converts LPA into phosphatidic acid (PA or 1,2-diacyl-sn-glycerol 3-phosphate) by esterifying an acyl-group to the sn-2 position of the glycerol backbone. PA is then transferred to the inner mitochondrial membrane to continue cardiolipin synthesis. Fourth, magnesium-dependent phosphatidate cytidylyltransferase catalyzes the conversion of PA into CDP-diacylglycerol. Fifth, CDP-diacylglycerol--glycerol-3-phosphate 3-phosphatidyltransferase synthesizes phosphatidylglycerophosphate (PGP). Sixth, phosphatidylglycerophosphatase and protein-tyrosine phosphatase dephosphorylates PGP to form phosphatidylglycerol (PG). Last, cardiolipin synthase catalyzes the synthesis of cardiolipin by transferring a phosphatidyl group from a second CDP-diacylglycerol to PG. It requires a divalent metal cation cofactor.

## References
PMID 15057822, PMID 22673903, PMID 15489334, PMID 15632090